Pseudomonas_mandelii (AuReMe/HoloInteract): tetradecanoate biosynthesis (mitochondria)
Organism: Pseudomonas mandelii
18 reactions and 6 genes.

reaction | equation | compartment | EC | gene rule | PMID
acetoacetyl-[acyl-carrier protein] reductase | an acetoacetyl-[acp] + NADPH + H+ → a (3R)-3-hydroxybutanoyl-[acp] + NADP+ | cytosol | - | (K3369_RS04230) or (K3369_RS03050) or (K3369_RS08970) | -
(3R)-3-hydroxybutanoyl-[acyl-carrier-protein] hydratase | a (3R)-3-hydroxybutanoyl-[acp] → H2O + a (2E)-but-2-enoyl-[acp] | cytosol | - | (K3369_RS06900) or (K3369_RS23590) | -
crotonyl-[acyl-carrier protein] reductase (NADP) | a (2E)-but-2-enoyl-[acp] + NADPH + H+ → a butanoyl-[acp] + NADP+ | cytosol | - | K3369_RS13975 | -
3-hydroxyhexanoyl-[acyl-carrier protein] reductase | a 3-oxohexanoyl-[acp] + NADPH + H+ → a (3R)-3-hydroxyhexanoyl-[acp] + NADP+ | cytosol | - | (K3369_RS04230) or (K3369_RS03050) or (K3369_RS08970) | -
3-hydroxyacyl-[acyl-carrier-protein] dehydratase FabA | a (3R)-3-hydroxyhexanoyl-[acp] → a (2E)-hex-2-enoyl-[acp] + H2O | cytosol | - | (K3369_RS06900) or (K3369_RS23590) | -
trans hex-2-enoyl-[acp] reductase | a (2E)-hex-2-enoyl-[acp] + NADPH + H+ → a hexanoyl-[acp] + NADP+ | cytosol | - | K3369_RS13975 | -
3-oxo-octanoyl-[acyl-carrier protein] reductase | a 3-oxooctanoyl-[acp] + NADPH + H+ → a (3R)-3-hydroxyoctanoyl-[acp] + NADP+ | cytosol | - | (K3369_RS04230) or (K3369_RS03050) or (K3369_RS08970) | -
3-hydroxyacyl-[acyl-carrier-protein] dehydratase FabA | a (3R)-3-hydroxyoctanoyl-[acp] → a (2E)-oct-2-enoyl-[acp] + H2O | cytosol | - | (K3369_RS06900) or (K3369_RS23590) | -
trans oct-2-enoyl-[acyl-carrier protein] reductase | a (2E)-oct-2-enoyl-[acp] + NADPH + H+ → an octanoyl-[acp] + NADP+ | cytosol | - | K3369_RS13975 | -
3-oxo-decanoyl-[acyl-carrier protein] reductase | a 3-oxodecanoyl-[acp] + NADPH + H+ → a (3R)-3-hydroxydecanoyl-[acp] + NADP+ | cytosol | - | (K3369_RS04230) or (K3369_RS03050) or (K3369_RS08970) | -
3-hydroxyacyl-[acyl-carrier-protein] dehydratase FabA | a (3R)-3-hydroxydecanoyl-[acp] → a (2E)-dec-2-enoyl-[acp] + H2O | cytosol | - | (K3369_RS06900) or (K3369_RS23590) | -
trans-Δ2-decenoyl-[acp]reductase | a (2E)-dec-2-enoyl-[acp] + NADPH + H+ → a decanoyl-[acp] + NADP+ | cytosol | - | K3369_RS13975 | -
3-oxo-dodecanoyl-[acyl-carrier protein] reductase | a 3-oxododecanoyl-[acp] + NADPH + H+ → a (3R)-3-hydroxydodecanoyl-[acp] + NADP+ | cytosol | - | (K3369_RS04230) or (K3369_RS03050) or (K3369_RS08970) | -
3-hydroxyacyl-[acyl-carrier-protein] dehydratase FabA | a (3R)-3-hydroxydodecanoyl-[acp] → a (2E)-dodec-2-enoyl-[acp] + H2O | cytosol | - | (K3369_RS06900) or (K3369_RS23590) | -
trans dodec-2-enoyl-[acyl-carrier protein] reductase | a (2E)-dodec-2-enoyl-[acp] + NADPH + H+ → a dodecanoyl-[acp] + NADP+ | cytosol | - | K3369_RS13975 | -
3-oxo-meristoyl-[acyl-carrier protein] reductase | a 3-oxotetradecanoyl-[acp] + NADPH + H+ → a (3R)-3-hydroxytetradecanoyl-[acp] + NADP+ | cytosol | - | (K3369_RS04230) or (K3369_RS03050) or (K3369_RS08970) | -
3-hydroxyacyl-[acyl-carrier-protein] dehydratase FabA | a (3R)-3-hydroxytetradecanoyl-[acp] → a (2E)-tetradec-2-enoyl-[acp] + H2O | cytosol | - | (K3369_RS06900) or (K3369_RS23590) | -
trans tetradec-2-enoyl-[acyl-carrier-protein] reductase | a (2E)-tetradec-2-enoyl-[acp] + NADPH + H+ → a myristoyl-[acp] + NADP+ | cytosol | - | K3369_RS13975 | -